AGORA2 Pseudomonas putida TRO1: Cell wall biosynthesis
Organism: Pseudomonas putida TRO1
23 reactions and 21 genes.
Reactions are grouped by the subsystem they have in other AGORA2 strains.

1. Ethanolamine ammonia-lyase (ETHAAL), EC 4.3.1.7
   Ethanolamine → Acetaldehyde + Ammonium  (cytoplasm)
   Genes: C206_RS23130 or C206_RS23135
   Rhea 15316; KEGG R00749; MetaNetX MNXR97968

2. glucosamine-1-phosphate N-acetyltransferase (G1PACT), EC 2.3.1.157
   Acetyl-CoA + D-Glucosamine 1-phosphate → N-Acetyl-D-glucosamine 1-phosphate + Coenzyme A + proton  (cytoplasm)
   Genes: 1227924.3.937_5_4.peg
   MetaNetX MNXR2417

3. glutamine synthetase (uaaAgld) (GLNSP1), EC 6.3.1.2
   ATP + Ammonium + Undecaprenyl-diphospho-N-acetylmuramoyl-(N-acetylglucosamine)-L-alanyl-D-glutamyl-L-lysyl-D-alanyl-D-alanine → ADP + proton + hydrogenphosphate + Undecaprenyl-diphospho-N-acetylmuramoyl-(N-acetylglucosamine)-L-alanyl-D-glutaminyl-L-lysyl-D-alanyl-D-alanine  (cytoplasm)
   Genes: C206_RS25870 or C206_RS13880
   MetaNetX MNXR83019

4. Hexadecanoyl(palmitoyl)-glycerol-3-phosphate O-acyltransferase (HDG3PACT)
   Glycerol 3-phosphate + fa6coa,Iso-C16:0 CoA Isohexadecanoyl-CoA ⇌ 1-hexadecanoyl-sn-glycerol 3-phosphate + Coenzyme A  (cytoplasm)
   Genes: C206_RS03220 or (C206_RS14685 and C206_RS18835)
   MetaNetX MNXR80496

5. phosphoglucosamine mutase (PGAMT), EC 5.4.2.10
   D-Glucosamine 1-phosphate ⇌ D-Glucosamine 6-phosphate  (cytoplasm)
   Genes: 1227924.3.2064_3.peg
   MetaNetX MNXR4183

6. Stearoyl-glycerol-3-phosphate O-acyltransferase (SGAT)
   Glycerol 3-phosphate + Stearoyl-CoA (n-C18:0CoA) → 1-octadecanoyl-sn-glycerol 3-phosphate + Coenzyme A  (cytoplasm)
   Genes: C206_RS03220 or (C206_RS14685 and C206_RS18835)
   MetaNetX MNXR92341

7. Tetradecanoyl-CoA(myristoyl)-glycerol-3-phosphate O-acyltransferase (TDG3PACT)
   Glycerol 3-phosphate + Tetradecanoyl-CoA (n-C14:0CoA) ⇌ 1-tetradecanoyl-sn-glycerol 3-phosphate + Coenzyme A  (cytoplasm)
   Genes: C206_RS03220 or (C206_RS18835 and C206_RS14685)
   MetaNetX MNXR28660

8. DTDP-4-Dehydrorhamnose 3, 5-Epimerase (TDPDRE), EC 5.1.3.13
   dTDP-4-dehydro-6-deoxy-alpha-D-glucose(2-) → dTDP-4-dehydro-6-deoxy-L-mannose(2-)  (cytoplasm)
   Genes: C206_RS12305
   MetaNetX MNXR74752

9. UDP-N-acetylenolpyruvoylglucosamine reductase (UAPGR), EC 1.1.1.158
   proton + Nicotinamide adenine dinucleotide phosphate - reduced + UDP-N-acetyl-3-O-(1-carboxyvinyl)-D-glucosamine → Nicotinamide adenine dinucleotide phosphate + UDP-N-acetylmuramate  (cytoplasm)
   Genes: C206_RS12550
   MetaNetX MNXR55988

10. UDP-N-acetylmuramoyl-L-alanine synthetase (UAMAS), EC 6.3.2.8
   L-alanine + ATP + UDP-N-acetylmuramate → ADP + proton + hydrogenphosphate + UDP-N-acetylmuramoyl-L-alanine  (cytoplasm)
   Genes: C206_RS04150
   MetaNetX MNXR55986

11. UDP-N-acetylmuramoyl-L-alanyl-D-glutamate synthetase (UAMAGS), EC 6.3.2.9
   ATP + D-Glutamate + UDP-N-acetylmuramoyl-L-alanine → ADP + proton + hydrogenphosphate + UDP-N-acetylmuramoyl-L-alanyl-D-glutamate  (cytoplasm)
   Genes: C206_RS04135
   MetaNetX MNXR5205

12. UDP-N-acetylmuramoyl-L-alanyl-D-glutamyl-meso-2,6-diaminopimelate synthetase (UAAGDS), EC 6.3.2.13
   meso-2,6-Diaminoheptanedioate + ATP + UDP-N-acetylmuramoyl-L-alanyl-D-glutamate → ADP + proton + hydrogenphosphate + UDP-N-acetylmuramoyl-L-alanyl-D-gamma-glutamyl-meso-2,6-diaminopimelate  (cytoplasm)
   Genes: C206_RS04120
   MetaNetX MNXR5186

13. UDP-N-acetylmuramoyl-L-alanyl-D-glutamyl-meso-2,6-diaminopimeloyl-D-alanyl-D-alanine synthetase (UGMDDS), EC 6.3.2.15
   D-Alanyl-D-alanine + ATP + UDP-N-acetylmuramoyl-L-alanyl-D-gamma-glutamyl-meso-2,6-diaminopimelate → ADP + proton + hydrogenphosphate + UDP-N-acetylmuramoyl-L-alanyl-D-glutamyl-meso-2,6-diaminopimeloyl-D-alanyl-D-alanine  (cytoplasm)
   MetaNetX MNXR5251

14. phospho-N-acetylmuramoyl-pentapeptide-transferase (meso-2,6-diaminopimelate) (PAPPT3), EC 2.7.8.13
   Undecaprenyl phosphate + UDP-N-acetylmuramoyl-L-alanyl-D-glutamyl-meso-2,6-diaminopimeloyl-D-alanyl-D-alanine → Undecaprenyl-diphospho-N-acetylmuramoyl-L-alanyl-D-glutamyl-meso-2,6-diaminopimeloyl-D-alanyl-D-alanine + UMP  (cytoplasm)
   Genes: C206_RS04130
   MetaNetX MNXR4101

15. UDP-N-acetylglucosamine-N-acetylmuramyl-(pentapeptide)pyrophosphoryl-undecaprenol N-acetylglucosamine transferase (UAGPT3), EC 2.4.1.227
   UDP-N-acetyl-alpha-D-glucosamine(2-) + Undecaprenyl-diphospho-N-acetylmuramoyl-L-alanyl-D-glutamyl-meso-2,6-diaminopimeloyl-D-alanyl-D-alanine → proton + Undecaprenyl-diphospho-N-acetylmuramoyl-(N-acetylglucosamine)-L-ala-D-glu-meso-2,6-diaminopimeloyl-D-ala-D-ala + UDP  (cytoplasm)
   Genes: C206_RS04145
   MetaNetX MNXR55985

16. glutamine synthetase (uaagmda) (GLNSP3), EC 6.3.1.2
   ATP + Ammonium + Undecaprenyl-diphospho-N-acetylmuramoyl-(N-acetylglucosamine)-L-ala-D-glu-meso-2,6-diaminopimeloyl-D-ala-D-ala → ADP + proton + hydrogenphosphate + Undecaprenyl-diphospho-N-acetylmuramoyl-(N-acetylglucosamine)-L-alanyl-D-glutaminyl-meso-2,6-diaminopimeloyl-D-alanyl-D-alanine  (cytoplasm)
   Genes: C206_RS25870 or C206_RS13880
   MetaNetX MNXR83021

17. Peptidoglycan subunit synthesis (PEPGLY)
   Peptidoglycan polymer (n-1 subunits) + proton + Undecaprenyl-diphospho-N-acetylmuramoyl-(N-acetylglucosamine)-L-ala-D-glu-meso-2,6-diaminopimeloyl-D-ala-D-ala → Peptidoglycan polymer (n subunits) + Carbon dioxide + Undecaprenyl diphosphate  (cytoplasm)
   Genes: C206_RS08005 or C206_RS10740
   MetaNetX MNXR67415

18. undecaprenyl-diphosphatase (UDCPDP), EC 3.6.1.27
   Water + Undecaprenyl diphosphate → proton + hydrogenphosphate + Undecaprenyl phosphate  (cytoplasm)
   Genes: C206_RS27095
   MetaNetX MNXR55989

19. phospho-N-acetylmuramoyl-pentapeptide-transferase (gamma-glutamate) (PAPPT2), EC 2.7.8.13
   UDP-N-acetylmuramoyl-L-alanyl-gamma-D-glutamyl-L-lysyl-D-alanyl-D-alanine + Undecaprenyl phosphate → Undecaprenyl-diphospho-N-acetylmuramoyl-L-alanyl-gamma-D-glutamyl-L-lysyl-D-alanyl-D-alanine + UMP  (cytoplasm)
   Genes: C206_RS04130
   MetaNetX MNXR55822

20. UDP-N-acetylglucosamine-N-acetylmuramyl-(pentapeptide)pyrophosphoryl-undecaprenol N-acetylglucosamine transferase (UAGPT2), EC 2.4.1.227
   Undecaprenyl-diphospho-N-acetylmuramoyl-L-alanyl-gamma-D-glutamyl-L-lysyl-D-alanyl-D-alanine + UDP-N-acetyl-alpha-D-glucosamine(2-) → proton + Undecaprenyl-diphospho-N-acetylmuramoyl-(N-acetylglucosamine)-L-alanyl-gamma-D-glutamyl-L-lysyl-D-alanyl-D-alanine + UDP  (cytoplasm)
   Genes: C206_RS04145
   MetaNetX MNXR55984

21. glutamine synthetase (uaaGgla) (GLNSP2), EC 6.3.1.2
   ATP + Ammonium + Undecaprenyl-diphospho-N-acetylmuramoyl-(N-acetylglucosamine)-L-alanyl-gamma-D-glutamyl-L-lysyl-D-alanyl-D-alanine → ADP + proton + hydrogenphosphate + Undecaprenyl-diphospho-N-acetylmuramoyl-(N-acetylglucosamine)-L-alanyl-D-isoglutaminyl-L-lysyl-D-alanyl-D-alanine  (cytoplasm)
   Genes: C206_RS25870 or C206_RS13880
   MetaNetX MNXR83020

22. Undecaprenyl diphosphate synthase (UDCPDPS), EC 2.5.1.31
   Farnesyl diphosphate + 8 Isopentenyl diphosphate → 8 Diphosphate + Undecaprenyl diphosphate  (cytoplasm)
   Genes: C206_RS03120
   MetaNetX MNXR55990

23. URFGTT, EC 2.1.1.-
   2-Octaprenyl-6-methoxy-1,4-benzoquinone + S-Adenosyl-L-methionine → 2-Octaprenyl-3-methyl-6-methoxy-1,4-benzoquinone + S-Adenosyl-L-homocysteine + proton  (cytoplasm)
   Genes: 1227924.3.3954_13.peg
   MetaNetX MNXR56039

Genes: C206_RS23130, C206_RS23135, 1227924.3.937_5_4.peg, C206_RS25870, C206_RS13880, C206_RS03220, C206_RS14685, C206_RS18835, C206_RS04130, C206_RS08005, C206_RS10740, 1227924.3.2064_3.peg, C206_RS12305, C206_RS04120, C206_RS04145, C206_RS04135, C206_RS04150, C206_RS12550, C206_RS27095, C206_RS03120, 1227924.3.3954_13.peg